AGORA2 Enterococcus faecalis B1623: Propanoate metabolism
Organism: Enterococcus faecalis B1623
4 reactions and 4 genes.

1. Acetoacetyl Coenzyme A:Acetate Coa-Transferase (AACOAT), EC 6.2.1.16
   Acetoacetate + ATP + CoA -> Acetoacetyl-CoA + AMP + Diphosphate  (cytosol)
   Genes: S9C_RS08425 and unknown gene

2. 2-Oxobutanoate formate lyase (OBTFL), EC 2.3.1.54
   2-Oxobutanoate + CoA -> Formate + Propanoyl-CoA  (cytosol)
   Genes: S9C_RS14110

3. Phosphate acetyltransferase (PTA2), EC 2.3.1.8
   phosphate + Propanoyl-CoA -> CoA + Propanoyl phosphate  (cytosol)
   Genes: S9C_RS10820

4. Propionate kinase (PPAKr), EC 2.7.2.1
   ADP + Propanoyl phosphate <-> ATP + Propionate  (cytosol)
   Genes: S9C_RS15840

Genes: S9C_RS08425, S9C_RS14110, S9C_RS15840, S9C_RS10820